Vitamin B12 metabolism in an organism or community that the file does not name
Subsystem of Aliivibrio_sp_A20_bc64_testmultiplegenomes (TheMEMOLab/SalmonMicrobialGenomeAtlas_SMGA), a genome-scale metabolic model of an organism or community that the file does not name. It holds 17 reactions and 10 genes.

- ATP + Cobinamide + proton <=> Adenosyl cobinamide + triphosphate(5-) in the cytosol. Cobinamide adenyltransferase (EC 2.5.1.17), encoded by Aliivibrio_sp._A20_bc64__testmultiplegenomes.RAST.CDS.2987 or (Aliivibrio_sp._A20_bc64__testmultiplegenomes.RAST.CDS.1552 or Aliivibrio_sp._A20_bc64__testmultiplegenomes.RAST.CDS.2842).
- Adenosyl cobinamide + ATP => Adenosyl cobinamide phosphate + ADP + proton in the cytosol. Adenosyl cobinamide kinase (EC 2.7.1.156), encoded by Aliivibrio_sp._A20_bc64__testmultiplegenomes.RAST.CDS.2259.
- Adenosyl cobinamide phosphate + GTP + proton => Adenosine-GDP-cobinamide + Diphosphate in the cytosol. Adenosyl cobinamide phosphate guanyltransferase (EC 2.7.7.62), no gene assigned.
- Adenosine-GDP-cobinamide + N1-(alpha-D-ribosyl)-5,6-dimethylbenzimidazole => Adenosylcobalamin + GMP + proton in the cytosol. Adenosylcobalamin 5-phosphate synthase (EC 2.7.8.26), no gene assigned.
- ATP + Cob(I)alamin + proton <=> Adenosylcobalamin + triphosphate(5-) in the cytosol. cob(I)alamin adenosyltransferase (EC 2.5.1.17), encoded by Aliivibrio_sp._A20_bc64__testmultiplegenomes.RAST.CDS.2987 or (Aliivibrio_sp._A20_bc64__testmultiplegenomes.RAST.CDS.2842 or Aliivibrio_sp._A20_bc64__testmultiplegenomes.RAST.CDS.1552).
- Adenosyl cobinamide + GTP => Adenosyl cobinamide phosphate + GDP + proton in the cytosol. Adenosyl cobinamide kinase (GTP), encoded by Aliivibrio_sp._A20_bc64__testmultiplegenomes.RAST.CDS.2259.
- 2 S-Adenosyl-L-methionine + Coproporphyrinogen III => 2 Carbon dioxide + 2 5-Deoxyadenosine + 2 L-methionine + Protoporphyrinogen IX in the cytosol. Oxygen Independent coproporphyrinogen-III oxidase (EC 1.3.98.3, 1.3.99.22), encoded by Aliivibrio_sp._A20_bc64__testmultiplegenomes.RAST.CDS.645.
- 3 Fumarate + Protoporphyrinogen IX => Protoporphyrin + 3 Succinate in the cytosol. protoporphyrinogen oxidase (anaerobic) (EC 1.3.3.4), encoded by Aliivibrio_sp._A20_bc64__testmultiplegenomes.RAST.CDS.693.
- ATP + Cob(I)yrinate a,c diamide + proton => Adenosyl cobyrinate diamide + triphosphate(5-) in the cytosol. cob(I)yrinic acid a,c-diamide adenosyltransferase (EC 2.5.1.17), encoded by Aliivibrio_sp._A20_bc64__testmultiplegenomes.RAST.CDS.2987 or (Aliivibrio_sp._A20_bc64__testmultiplegenomes.RAST.CDS.2842 or Aliivibrio_sp._A20_bc64__testmultiplegenomes.RAST.CDS.1552).
- Adenosyl cobyrinate diamide + 4 ATP + 4 L-glutamine + 4 Water => adenosyl-cobyric acid + 4 ADP + 4 L-glutamate + 4 proton + 4 hydrogenphosphate in the cytosol. adenosylcobyric acid synthase (glutamine-hydrolysing) (EC 6.3.5.10), encoded by Aliivibrio_sp._A20_bc64__testmultiplegenomes.RAST.CDS.3087.
- adenosyl-cobyric acid + 1-Aminopropan-2-ol + ATP => Adenosyl cobinamide + ADP + proton + hydrogenphosphate in the cytosol. adenosylcobinamide-phosphate synthase (EC 6.3.1.10), encoded by Aliivibrio_sp._A20_bc64__testmultiplegenomes.RAST.CDS.275.
- adenosyl-cobyric acid + D-1-Aminopropan-2-ol O-phosphate + ATP => Adenosyl cobinamide phosphate + ADP + proton + hydrogenphosphate in the cytosol. adenosylcobinamide-phosphate synthase (EC 6.3.1.10), encoded by Aliivibrio_sp._A20_bc64__testmultiplegenomes.RAST.CDS.275.
- N1-(5-Phospho-alpha-D-ribosyl)-5,6-dimethylbenzimidazole + Water => hydrogenphosphate + N1-(alpha-D-ribosyl)-5,6-dimethylbenzimidazole in the cytosol. alpha-ribazole 5-phosphate phosphatase (EC 3.1.3.73), no gene assigned.
- S-Adenosyl-L-methionine + Uroporphyrinogen III <=> S-Adenosyl-L-homocysteine + proton + Precorrin 1 in the cytosol. S adenosyl L methionine uroporphyrinogen III C methyltransferase, encoded by Aliivibrio_sp._A20_bc64__testmultiplegenomes.RAST.CDS.2648.
- S-Adenosyl-L-methionine + Precorrin 1 <=> S-Adenosyl-L-homocysteine + dihydrosirohydrochlorin in the cytosol. S adenosyl L methionine precorrin 1 C methyltransferase, encoded by Aliivibrio_sp._A20_bc64__testmultiplegenomes.RAST.CDS.2648.
- dihydrosirohydrochlorin + Nicotinamide adenine dinucleotide => proton + Nicotinamide adenine dinucleotide - reduced + sirohydrochlorin in the cytosol. sirohydrochlorin dehydrogenase (NAD) (EC 1.3.1.76), encoded by Aliivibrio_sp._A20_bc64__testmultiplegenomes.RAST.CDS.1779.
- Fe2+ + sirohydrochlorin => 3 proton + Siroheme in the cytosol. sirohydrochlorin ferrochelatase (EC 4.99.1.4), encoded by Aliivibrio_sp._A20_bc64__testmultiplegenomes.RAST.CDS.1779.